One subsystem of 2702.336 (emmamglass/bacterialvaginosis_interactions), a genome-scale metabolic model of Gardnerella vaginalis: 3 reactions and 2 genes.
The model file names no subsystems; reactions are grouped by the subsystem or pathway that their identifiers have in BiGG, VMH, KEGG or MetaCyc, so a group may be only a fragment of its pathway.
Gene identifiers with a prefix, such as gva:HMPREF0424_0624, appear to be sequence matches in KEGG and can belong to other species.

1. Acetyl-Coa:Phosphate Acetyltransferase, EC 2.3.1.8
   Phosphate + Acetyl-CoA ⇌ Acetylphosphate + CoA  (cytosol)
   Genes: gva:HMPREF0424_0624

2. Acetate Kinase (Ec:2.7.2.1), EC 2.7.2.15
   ATP + Acetate ⇌ ADP + Acetylphosphate  (cytosol)
   Genes: gva:HMPREF0424_0623

3. Cysteamine:oxygen oxidoreductase, EC 1.13.11.19
   Cysteamine + O2 ⇌ Hypotaurine + H+  (cytosol)

Genes: gva:HMPREF0424_0624, gva:HMPREF0424_0623

Subsystem: Taurine and hypotaurine metabolism